Inositol phosphate Metabolism in an organism or community that the file does not name
Subsystem of iUL909 (iAMB-RWTH-Aachen/Opol-GSMM), a genome-scale metabolic model of an organism or community that the file does not name. It holds 14 reactions and 3 genes.
The model file names no subsystems; reactions are grouped by the subsystem or pathway that their identifiers have in BiGG, VMH, KEGG or MetaCyc, so a group may be only a fragment of its pathway.

reaction | equation | compartment | EC | gene rule | PMID
PI34BP4P_PP | H2O + phosphatidyl-1D-myo-inositol 3,4-bisphosphate, yeast-specific -> 1-Phosphatidyl-1D-myo-inositol 3-phosphate + Phosphate | cytosol | 3.1.3.-, 3.1.3.36 | OGAPODRAFT_82309 or OGAPODRAFT_92152 | -
PI3P4K_PP | ATP + 1-Phosphatidyl-1D-myo-inositol 3-phosphate -> ADP + H+ + phosphatidyl-1D-myo-inositol 3,4-bisphosphate, yeast-specific | cytosol | - | - | -
PMI23456PH | H2O + 1-diphosinositol pentakisphosphate -> 2 H+ + myo-Inositol hexakisphosphate + Phosphate | cytosol | 2.7.4.24 | OGAPODRAFT_89317 | -
PMI23456PS | ATP + H+ + myo-Inositol hexakisphosphate -> ADP + 1-diphosinositol pentakisphosphate | cytosol | 2.7.4.24 | OGAPODRAFT_89317 | -
DPMI2346PS1 | ATP + 1-diphosinositol pentakisphosphate -> 1,5-bis(diphospho)-1D-myo-inositol 2,3,4,6-tetrakisphosphate + ADP | cytosol | 2.7.4.24 | OGAPODRAFT_89317 | -
DPMI2346PH1 | 1,5-bis(diphospho)-1D-myo-inositol 2,3,4,6-tetrakisphosphate + H2O -> H+ + Phosphate + 1-diphosinositol pentakisphosphate | cytosol | 2.7.4.24 | OGAPODRAFT_89317 | -
DPMI2346PH5 | 1,5-bis(diphospho)-1D-myo-inositol 2,3,4,6-tetrakisphosphate + H2O -> H+ + Phosphate + 5-Diphosphoinositol pentakisphosphate | cytosol | 2.7.4.24 | OGAPODRAFT_89317 | -
DPMI2346PS5 | ATP + 5-Diphosphoinositol pentakisphosphate -> 1,5-bis(diphospho)-1D-myo-inositol 2,3,4,6-tetrakisphosphate + ADP | cytosol | 2.7.4.24 | OGAPODRAFT_89317 | -
DPMI1246PS5 | ATP + 5-Diphosphoinositol pentakisphosphate -> 3,5-bisdiphosphoinositol-1D-myo-inositol 2,3,4,6-tetrakisphosphate + ADP | cytosol | 2.7.4.24 | OGAPODRAFT_89317 | -
DPMI1246PH3 | 3,5-bisdiphosphoinositol-1D-myo-inositol 2,3,4,6-tetrakisphosphate + H2O -> H+ + Phosphate + 5-diphospho-1D-myo-inositol pentakisphosphate | cytosol | 2.7.4.24 | OGAPODRAFT_89317 | -
PMI12456PH | H2O + 5-diphospho-1D-myo-inositol pentakisphosphate -> 2 H+ + myo-Inositol hexakisphosphate + Phosphate | cytosol | 2.7.4.24 | OGAPODRAFT_89317 | -
PMI12456PS | ATP + H+ + myo-Inositol hexakisphosphate -> ADP + 5-diphospho-1D-myo-inositol pentakisphosphate | cytosol | 2.7.4.24 | OGAPODRAFT_89317 | -
DPMI1246PS3 | ATP + 5-diphospho-1D-myo-inositol pentakisphosphate -> 3,5-bisdiphosphoinositol-1D-myo-inositol 2,3,4,6-tetrakisphosphate + ADP | cytosol | 2.7.4.24 | OGAPODRAFT_89317 | -
DPMI1246PH5 | 3,5-bisdiphosphoinositol-1D-myo-inositol 2,3,4,6-tetrakisphosphate + H2O -> H+ + Phosphate + 5-Diphosphoinositol pentakisphosphate | cytosol | 2.7.4.24 | OGAPODRAFT_89317 | -